AGORA2 Staphylococcus aureus subsp aureus NBRC 100910: Fatty acid synthesis
Organism: Staphylococcus aureus subsp aureus NBRC 100910
124 reactions and 11 genes.

1. 2-methylpropionyl-ACPmalonyl-[acyl-carrier-protein] C-acyltransferase (decarboxylating), EC 2.3.1.41
   2-methylpropionyl-ACP,isobutyryl-ACP + H+ + Malonyl-[acyl-carrier protein] → 4-methyl-3-oxo-pentanoyl-ACP + acyl carrier protein + CO2  (cytosol)
   Genes: SAUA01S_RS03795 and SAUA01S_RS03800
   MetaNetX MNXR47568

2. 4-methyl-3-oxo-pentanoyl-ACPNADP+ oxidoreductase, EC 1.1.1.100
   4-methyl-3-oxo-pentanoyl-ACP + H+ + NADPH ⇌ 4-methyl-3-hydroxy-pentanoyl-ACP + NADP+  (cytosol)
   Genes: SAUA01S_RS02490
   MetaNetX MNXR27684

3. 3-methylbutanoyl-ACPmalonyl-[acyl-carrier-protein] C-acyltransferase (decarboxylating), EC 2.3.1.41
   3-methylbutanoyl-ACP,isovaleryl-ACP + H+ + Malonyl-[acyl-carrier protein] → 5-methyl-3-oxo-hexanoyl-ACP + acyl carrier protein + CO2  (cytosol)
   Genes: SAUA01S_RS03800 and SAUA01S_RS03795
   MetaNetX MNXR47561

4. 5-methyl-3-oxo-hexanoyl-ACPNADP+ oxidoreductase, EC 1.1.1.100
   5-methyl-3-oxo-hexanoyl-ACP + H+ + NADPH ⇌ 5-methyl-3-hydroxy-hexanoyl-ACP + NADP+  (cytosol)
   Genes: SAUA01S_RS02490
   MetaNetX MNXR27659

5. 5-methyl-3-hydroxy-hexanoyl-ACP hydro-lyase, EC 4.2.1.59
   5-methyl-3-hydroxy-hexanoyl-ACP → 5-methyl-trans-hex-2-enoyl-ACP + H2O  (cytosol)
   MetaNetX MNXR27660

6. 5-methyl-trans-hex-2-enoyl-ACPNAD+ oxidoreductase (A-specific), EC 1.3.1.9
   5-methyl-trans-hex-2-enoyl-ACP + H+ + NADH → 5-methyl-hexanoyl-ACP + NAD+  (cytosol)
   Genes: SAUA01S_RS03665
   MetaNetX MNXR27713

7. 5-methyl-hexanoyl-ACPmalonyl-[acyl-carrier-protein] C-acyltransferase (decarboxylating), EC 2.3.1.41
   5-methyl-hexanoyl-ACP + H+ + Malonyl-[acyl-carrier protein] → 7-methyl-3-oxo-octanoyl-ACP + acyl carrier protein + CO2  (cytosol)
   Genes: SAUA01S_RS03795 and SAUA01S_RS03800
   MetaNetX MNXR47562

8. 7-methyl-3-oxo-octanoyl-ACPNADP+ oxidoreductase, EC 1.1.1.100
   7-methyl-3-oxo-octanoyl-ACP + H+ + NADPH ⇌ 7-methyl-3-hydroxy-octanoyl-ACP + NADP+  (cytosol)
   Genes: SAUA01S_RS02490
   MetaNetX MNXR27663

9. 7-methyl-3-hydroxy-octanoyl-ACP hydro-lyase, EC 4.2.1.59
   7-methyl-3-hydroxy-octanoyl-ACP → 7-methyl-trans-oct-2-enoyl-ACP + H2O  (cytosol)
   MetaNetX MNXR27664

10. 7-methyl-trans-oct-2-enoyl-ACPNAD+ oxidoreductase (A-specific), EC 1.3.1.9
   7-methyl-trans-oct-2-enoyl-ACP + H+ + NADH → 7-methyl-octanoyl-ACP + NAD+  (cytosol)
   Genes: SAUA01S_RS03665
   MetaNetX MNXR27714

11. 7-methyl-octanoyl-ACPmalonyl-[acyl-carrier-protein] C-acyltransferase (decarboxylating), EC 2.3.1.41
   7-methyl-octanoyl-ACP + H+ + Malonyl-[acyl-carrier protein] → 9-methyl-3-oxo-decanoyl-ACP + acyl carrier protein + CO2  (cytosol)
   Genes: SAUA01S_RS03795 and SAUA01S_RS03800
   MetaNetX MNXR47563

12. 9-methyl-3-oxo-decanoyl-ACPNADP+ oxidoreductase, EC 1.1.1.100
   9-methyl-3-oxo-decanoyl-ACP + H+ + NADPH ⇌ 9-methyl-3-hydroxy-decanoyl-ACP + NADP+  (cytosol)
   Genes: SAUA01S_RS02490
   MetaNetX MNXR27667

13. 9-methyl-3-hydroxy-decanoyl-ACP hydro-lyase, EC 4.2.1.59
   9-methyl-3-hydroxy-decanoyl-ACP → 9-methyl-trans-dec-2-enoyl-ACP + H2O  (cytosol)
   MetaNetX MNXR27668

14. 9-methyl-trans-dec-2-enoyl-ACPNAD+ oxidoreductase (A-specific), EC 1.3.1.9
   9-methyl-trans-dec-2-enoyl-ACP + H+ + NADH → 9-methyl-decanoyl-ACP + NAD+  (cytosol)
   Genes: SAUA01S_RS03665
   MetaNetX MNXR27715

15. 9-methyl-decanoyl-ACPmalonyl-[acyl-carrier-protein] C-acyltransferase (decarboxylating), EC 2.3.1.41
   9-methyl-decanoyl-ACP + H+ + Malonyl-[acyl-carrier protein] → 11-methyl-3-oxo-dodecanoyl-ACP + acyl carrier protein + CO2  (cytosol)
   Genes: SAUA01S_RS03800 and SAUA01S_RS03795
   MetaNetX MNXR47564

16. 11-methyl-3-oxo-dodecanoyl-ACPNADP+ oxidoreductase, EC 1.1.1.100
   11-methyl-3-oxo-dodecanoyl-ACP + H+ + NADPH ⇌ 11-methyl-3-hydroxy-dodecanoyl-ACP + NADP+  (cytosol)
   Genes: SAUA01S_RS02490
   MetaNetX MNXR27671

17. 11-methyl-3-hydroxy-dodecanoyl-ACP hydro-lyase, EC 4.2.1.59
   11-methyl-3-hydroxy-dodecanoyl-ACP → 11-methyl-trans-dodec-2-enoyl-ACP + H2O  (cytosol)
   MetaNetX MNXR27672

18. 11-methyl-trans-dodec-2-enoyl-ACPNAD+ oxidoreductase (A-specific), EC 1.3.1.9
   11-methyl-trans-dodec-2-enoyl-ACP + H+ + NADH → 11-methyl-dodecanoyl-ACP + NAD+  (cytosol)
   Genes: SAUA01S_RS03665
   MetaNetX MNXR27716

19. 11-methyl-dodecanoyl-ACPmalonyl-[acyl-carrier-protein] C-acyltransferase (decarboxylating), EC 2.3.1.41
   11-methyl-dodecanoyl-ACP + H+ + Malonyl-[acyl-carrier protein] → 13-methyl-3-oxo-tetra-decanoyl-ACP + acyl carrier protein + CO2  (cytosol)
   Genes: SAUA01S_RS03795 and SAUA01S_RS03800
   MetaNetX MNXR47565

20. 13-methyl-3-oxo-tetra-decanoyl-ACPNADP+ oxidoreductase, EC 1.1.1.100
   13-methyl-3-oxo-tetra-decanoyl-ACP + H+ + NADPH ⇌ 13-methyl-3-hydroxy-tetra-decanoyl-ACP + NADP+  (cytosol)
   Genes: SAUA01S_RS02490
   MetaNetX MNXR27675

21. 13-methyl-3-hydroxy-tetra-decanoyl-ACP hydro-lyase, EC 4.2.1.59
   13-methyl-3-hydroxy-tetra-decanoyl-ACP → 13-methyl-trans-tetra-dec-2-enoyl-ACP + H2O  (cytosol)
   MetaNetX MNXR27676

22. 13-methyl-trans-tetra-dec-2-enoyl-ACPNAD+ oxidoreductase (A-specific), EC 1.3.1.9
   13-methyl-trans-tetra-dec-2-enoyl-ACP + H+ + NADH → 13-methyl-tetra-decanoyl-ACP + NAD+  (cytosol)
   Genes: SAUA01S_RS03665
   MetaNetX MNXR27717

23. 13-methyl-tetra-decanoyl-ACPmalonyl-[acyl-carrier-protein] C-acyltransferase (decarboxylating), EC 2.3.1.41
   13-methyl-tetra-decanoyl-ACP + H+ + Malonyl-[acyl-carrier protein] → 15-methyl-3-oxo-hexa-decanoyl-ACP + acyl carrier protein + CO2  (cytosol)
   Genes: SAUA01S_RS03800 and SAUA01S_RS03795
   MetaNetX MNXR47566

24. 15-methyl-3-oxo-hexa-decanoyl-ACPNADP+ oxidoreductase, EC 1.1.1.100
   15-methyl-3-oxo-hexa-decanoyl-ACP + H+ + NADPH ⇌ 15-methyl-3-hydroxy-hexa-decanoyl-ACP + NADP+  (cytosol)
   Genes: SAUA01S_RS02490
   MetaNetX MNXR27679

25. 15-methyl-3-hydroxy-hexa-decanoyl-ACP hydro-lyase, EC 4.2.1.59
   15-methyl-3-hydroxy-hexa-decanoyl-ACP → 15-methyl-trans-hexa-dec-2-enoyl-ACP + H2O  (cytosol)
   MetaNetX MNXR27680

26. 15-methyl-trans-hexa-dec-2-enoyl-ACPNAD+ oxidoreductase (A-specific), EC 1.3.1.9
   15-methyl-trans-hexa-dec-2-enoyl-ACP + H+ + NADH → 15-methyl-hexa-decanoyl-ACP + NAD+  (cytosol)
   Genes: SAUA01S_RS03665
   MetaNetX MNXR27718

27. 4-methyl-3-oxo-hexanoyl-ACPmalonyl-[acyl-carrier-protein] C-acyltransferase (decarboxylating), EC 2.3.1.41
   2-methylbutanoyl-ACP,2-methylbutyryl-ACP + H+ + Malonyl-[acyl-carrier protein] → 4-methyl-3-oxo-hexanoyl-ACP + acyl carrier protein + CO2  (cytosol)
   Genes: SAUA01S_RS03795 and SAUA01S_RS03800
   MetaNetX MNXR47554

28. 4-methyl-3-oxo-hexanoyl-ACPNADP+ oxidoreductase, EC 1.1.1.100
   4-methyl-3-oxo-hexanoyl-ACP + H+ + NADPH ⇌ 4-methyl-3-hydroxy-hexanoyl-ACP + NADP+  (cytosol)
   Genes: SAUA01S_RS02490
   MetaNetX MNXR27634

29. 4-methyl-3-hydroxy-hexanoyl-ACP hydro-lyase, EC 4.2.1.59
   4-methyl-3-hydroxy-hexanoyl-ACP → 4-methyl-trans-hex-2-enoyl-ACP + H2O  (cytosol)
   MetaNetX MNXR27635

30. 4-methyl-trans-hex-2-enoyl-ACPNAD+ oxidoreductase (A-specific), EC 1.3.1.9
   4-methyl-trans-hex-2-enoyl-ACP + H+ + NADH → 4-methyl-hexanoyl-ACP + NAD+  (cytosol)
   Genes: SAUA01S_RS03665
   MetaNetX MNXR27707

31. 4-methyl-hexanoyl-ACPmalonyl-[acyl-carrier-protein] C-acyltransferase (decarboxylating), EC 2.3.1.41
   4-methyl-hexanoyl-ACP + H+ + Malonyl-[acyl-carrier protein] → 6-methyl-3-oxo-octanoyl-ACP + acyl carrier protein + CO2  (cytosol)
   Genes: SAUA01S_RS03795 and SAUA01S_RS03800
   MetaNetX MNXR47555

32. 6-methyl-3-oxo-octanoyl-ACPNADP+ oxidoreductase, EC 1.1.1.100
   6-methyl-3-oxo-octanoyl-ACP + H+ + NADPH ⇌ 6-methyl-3-hydroxy-octanoyl-ACP + NADP+  (cytosol)
   Genes: SAUA01S_RS02490
   MetaNetX MNXR27638

33. 6-methyl-3-hydroxy-octanoyl-ACP hydro-lyase, EC 4.2.1.59
   6-methyl-3-hydroxy-octanoyl-ACP → 6-methyl-trans-oct-2-enoyl-ACP + H2O  (cytosol)
   MetaNetX MNXR27639

34. 6-methyl-trans-oct-2-enoyl-ACPNAD+ oxidoreductase (A-specific), EC 1.3.1.9
   6-methyl-trans-oct-2-enoyl-ACP + H+ + NADH → 6-methyl-octanoyl-ACP + NAD+  (cytosol)
   Genes: SAUA01S_RS03665
   MetaNetX MNXR27708

35. 6-methyl-octanoyl-ACPmalonyl-[acyl-carrier-protein] C-acyltransferase (decarboxylating), EC 2.3.1.41
   6-methyl-octanoyl-ACP + H+ + Malonyl-[acyl-carrier protein] → 8-methyl-3-oxo-decanoyl-ACP + acyl carrier protein + CO2  (cytosol)
   Genes: SAUA01S_RS03800 and SAUA01S_RS03795
   MetaNetX MNXR47556

36. 8-methyl-3-oxo-decanoyl-ACPNADP+ oxidoreductase, EC 1.1.1.100
   8-methyl-3-oxo-decanoyl-ACP + H+ + NADPH ⇌ 8-methyl-3-hydroxy-decanoyl-ACP + NADP+  (cytosol)
   Genes: SAUA01S_RS02490
   MetaNetX MNXR27642

37. 8-methyl-3-hydroxy-decanoyl-ACP hydro-lyase, EC 4.2.1.59
   8-methyl-3-hydroxy-decanoyl-ACP → 8-methyl-trans-dec-2-enoyl-ACP + H2O  (cytosol)
   MetaNetX MNXR27643

38. 8-methyl-trans-dec-2-enoyl-ACPNAD+ oxidoreductase (A-specific), EC 1.3.1.9
   8-methyl-trans-dec-2-enoyl-ACP + H+ + NADH → 8-methyl-decanoyl-ACP + NAD+  (cytosol)
   Genes: SAUA01S_RS03665
   MetaNetX MNXR27709

39. 8-methyl-decanoyl-ACPmalonyl-[acyl-carrier-protein] C-acyltransferase (decarboxylating), EC 2.3.1.41
   8-methyl-decanoyl-ACP + H+ + Malonyl-[acyl-carrier protein] → 10-methyl-3-oxo-dodecanoyl-ACP + acyl carrier protein + CO2  (cytosol)
   Genes: SAUA01S_RS03800 and SAUA01S_RS03795
   MetaNetX MNXR47557

40. 10-methyl-3-oxo-dodecanoyl-ACPNADP+ oxidoreductase, EC 1.1.1.100
   10-methyl-3-oxo-dodecanoyl-ACP + H+ + NADPH ⇌ 10-methyl-3-hydroxy-dodecanoyl-ACP + NADP+  (cytosol)
   Genes: SAUA01S_RS02490
   MetaNetX MNXR27646

41. 10-methyl-3-hydroxy-dodecanoyl-ACP hydro-lyase, EC 4.2.1.59
   10-methyl-3-hydroxy-dodecanoyl-ACP → 10-methyl-trans-dodec-2-enoyl-ACP + H2O  (cytosol)
   MetaNetX MNXR27647

42. 10-methyl-trans-dodec-2-enoyl-ACPNAD+ oxidoreductase (A-specific), EC 1.3.1.9
   10-methyl-trans-dodec-2-enoyl-ACP + H+ + NADH → 10-methyl-dodecanoyl-ACP + NAD+  (cytosol)
   Genes: SAUA01S_RS03665
   MetaNetX MNXR27710

43. 10-methyl-dodecanoyl-ACPmalonyl-[acyl-carrier-protein] C-acyltransferase (decarboxylating), EC 2.3.1.41
   10-methyl-dodecanoyl-ACP + H+ + Malonyl-[acyl-carrier protein] → 12-methyl-3-oxo-tetra-decanoyl-ACP + acyl carrier protein + CO2  (cytosol)
   Genes: SAUA01S_RS03795 and SAUA01S_RS03800
   MetaNetX MNXR47558

44. 12-methyl-3-oxo-tetra-decanoyl-ACPNADP+ oxidoreductase, EC 1.1.1.100
   12-methyl-3-oxo-tetra-decanoyl-ACP + H+ + NADPH ⇌ 12-methyl-3-hydroxy-tetra-decanoyl-ACP + NADP+  (cytosol)
   Genes: SAUA01S_RS02490
   MetaNetX MNXR27650

45. 12-methyl-3-hydroxy-tetra-decanoyl-ACP hydro-lyase, EC 4.2.1.59
   12-methyl-3-hydroxy-tetra-decanoyl-ACP → 12-methyl-trans-tetra-dec-2-enoyl-ACP + H2O  (cytosol)
   MetaNetX MNXR27651

46. 12-methyl-trans-tetra-dec-2-enoyl-ACPNAD+ oxidoreductase (A-specific), EC 1.3.1.9
   12-methyl-trans-tetra-dec-2-enoyl-ACP + H+ + NADH → 12-methyl-tetra-decanoyl-ACP + NAD+  (cytosol)
   Genes: SAUA01S_RS03665
   MetaNetX MNXR27711

47. 12-methyl-tetra-decanoyl-ACPmalonyl-[acyl-carrier-protein] C-acyltransferase (decarboxylating), EC 2.3.1.41
   12-methyl-tetra-decanoyl-ACP + H+ + Malonyl-[acyl-carrier protein] → 14-methyl-3-oxo-hexa-decanoyl-ACP + acyl carrier protein + CO2  (cytosol)
   Genes: SAUA01S_RS03795 and SAUA01S_RS03800
   MetaNetX MNXR47559

48. 14-methyl-3-oxo-hexa-decanoyl-ACPNADP+ oxidoreductase, EC 1.1.1.100
   14-methyl-3-oxo-hexa-decanoyl-ACP + H+ + NADPH ⇌ 14-methyl-3-hydroxy-hexa-decanoyl-ACP + NADP+  (cytosol)
   Genes: SAUA01S_RS02490
   MetaNetX MNXR27654

49. 14-methyl-3-hydroxy-hexa-decanoyl-ACP hydro-lyase, EC 4.2.1.59
   14-methyl-3-hydroxy-hexa-decanoyl-ACP → 14-methyl-trans-hexa-dec-2-enoyl-ACP + H2O  (cytosol)
   MetaNetX MNXR27655

50. 14-methyl-trans-hexa-dec-2-enoyl-ACPNAD+ oxidoreductase (A-specific), EC 1.3.1.9
   14-methyl-trans-hexa-dec-2-enoyl-ACP + H+ + NADH → 14-methyl-hexa-decanoyl-ACP + NAD+  (cytosol)
   Genes: SAUA01S_RS03665
   MetaNetX MNXR27712

51. acyl-CoA dehydrogenase (octanoyl-CoA), reversed, EC 1.3.8.7, 1.3.8.8
   H+ + NADH + trans-Oct-2-enoyl-CoA → NAD+ + Octanoyl-CoA (n-C8:0CoA)  (cytosol)
   Genes: SAUA01S_RS09070 or SAUA01S_RS07440
   MetaNetX MNXR415

52. acyl-CoA dehydrogenase (decanoyl-CoA), reversed, EC 1.3.8.7, 1.3.8.8
   trans-Dec-2-enoyl-CoA + H+ + NADH → Decanoyl-CoA (n-C10:0CoA) + NAD+  (cytosol)
   Genes: SAUA01S_RS09070 or SAUA01S_RS07440
   MetaNetX MNXR417

53. acyl-CoA dehydrogenase (dodecanoyl-CoA), reversed, EC 1.3.8.7, 1.3.8.8
   trans-Dodec-2-enoyl-CoA + H+ + NADH → Dodecanoyl-CoA (n-C12:0CoA) + NAD+  (cytosol)
   Genes: SAUA01S_RS07440 or SAUA01S_RS09070
   MetaNetX MNXR419

54. acyl-CoA dehydrogenase (tetradecanoyl-CoA), reversed, EC 1.3.8.7, 1.3.8.8
   H+ + NADH + trans-Tetradec-2-enoyl-CoA → NAD+ + Tetradecanoyl-CoA (n-C14:0CoA)  (cytosol)
   Genes: SAUA01S_RS07440 or SAUA01S_RS09070
   MetaNetX MNXR421

55. acyl-CoA dehydrogenase (hexadecanoyl-CoA), irreversible, EC 1.3.8.7, 1.3.8.8
   H+ + trans-Hexadec-2-enoyl-CoA + NADH → NAD+ + Palmitoyl-CoA (n-C16:0CoA)  (cytosol)
   Genes: SAUA01S_RS07440 or SAUA01S_RS09070
   MetaNetX MNXR423

56. 10-methyl-trans-undec-2-enoyl-ACPNAD+ oxidoreductase (A-specific), EC 1.3.1.9
   10-methyl-trans-undec-2-enoyl-ACP + H+ + NADH → 10-methyl-undecanoyl-ACP + NAD+  (cytosol)
   Genes: SAUA01S_RS03665
   MetaNetX MNXR27722

57. 10-methyl-undecanoyl-ACPmalonyl-[acyl-carrier-protein] C-acyltransferase (decarboxylating), EC 2.3.1.41
   10-methyl-undecanoyl-ACP + H+ + Malonyl-[acyl-carrier protein] → 12-methyl-3-oxo-tridecanoyl-ACP + acyl carrier protein + CO2  (cytosol)
   Genes: SAUA01S_RS03795 and SAUA01S_RS03800
   MetaNetX MNXR47572

58. 12-methyl-3-oxo-tridecanoyl-ACPNADP+ oxidoreductase, EC 1.1.1.100
   12-methyl-3-oxo-tridecanoyl-ACP + H+ + NADPH ⇌ 12-methyl-3-hydroxy-tridecanoyl-ACP + NADP+  (cytosol)
   Genes: SAUA01S_RS02490
   MetaNetX MNXR27700

59. 12-methyl-trans-tridec-2-enoyl-ACPNAD+ oxidoreductase (A-specific), EC 1.3.1.9
   12-methyl-trans-tridec-2-enoyl-ACP + H+ + NADH → 12-methyl-tridecanoyl-ACP + NAD+  (cytosol)
   Genes: SAUA01S_RS03665
   MetaNetX MNXR27723

60. 12-methyl-tridecanoyl-ACPmalonyl-[acyl-carrier-protein] C-acyltransferase (decarboxylating), EC 2.3.1.41
   12-methyl-tridecanoyl-ACP + H+ + Malonyl-[acyl-carrier protein] → 14-methyl-3-oxo-pentadecanoyl-ACP + acyl carrier protein + CO2  (cytosol)
   Genes: SAUA01S_RS03800 and SAUA01S_RS03795
   MetaNetX MNXR47573

61. 14-methyl-3-oxo-pentadecanoyl-ACPNADP+ oxidoreductase, EC 1.1.1.100
   14-methyl-3-oxo-pentadecanoyl-ACP + H+ + NADPH ⇌ 14-methyl-3-hydroxy-pentadecanoyl-ACP + NADP+  (cytosol)
   Genes: SAUA01S_RS02490
   MetaNetX MNXR27704

62. 14-methyl-trans-pentadec-2-enoyl-ACPNAD+ oxidoreductase (A-specific), EC 1.3.1.9
   14-methyl-trans-pentadec-2-enoyl-ACP + H+ + NADH → 14-methyl-pentadecanoyl-ACP + NAD+  (cytosol)
   Genes: SAUA01S_RS03665
   MetaNetX MNXR27724

63. 4-methyl-trans-pent-2-enoyl-ACPNAD+ oxidoreductase (A-specific), EC 1.3.1.9
   4-methyl-trans-pent-2-enoyl-ACP + H+ + NADH → 4-methyl-pentanoyl-ACP + NAD+  (cytosol)
   Genes: SAUA01S_RS03665
   MetaNetX MNXR27719

64. 4-methyl-pentanoyl-ACPmalonyl-[acyl-carrier-protein] C-acyltransferase (decarboxylating), EC 2.3.1.41
   4-methyl-pentanoyl-ACP + H+ + Malonyl-[acyl-carrier protein] → 6-methyl-3-oxo-heptanoyl-ACP + acyl carrier protein + CO2  (cytosol)
   Genes: SAUA01S_RS03795 and SAUA01S_RS03800
   MetaNetX MNXR47569

65. 6-methyl-3-oxo-heptanoyl-ACPNADP+ oxidoreductase, EC 1.1.1.100
   6-methyl-3-oxo-heptanoyl-ACP + H+ + NADPH ⇌ 6-methyl-3-hydroxy-heptanoyl-ACP + NADP+  (cytosol)
   Genes: SAUA01S_RS02490
   MetaNetX MNXR27688

66. 6-methyl-trans-hept-2-enoyl-ACPNAD+ oxidoreductase (A-specific), EC 1.3.1.9
   6-methyl-trans-hept-2-enoyl-ACP + H+ + NADH → 6-methyl-heptanoyl-ACP + NAD+  (cytosol)
   Genes: SAUA01S_RS03665
   MetaNetX MNXR27720

67. 6-methyl-heptanoyl-ACPmalonyl-[acyl-carrier-protein] C-acyltransferase (decarboxylating), EC 2.3.1.41
   6-methyl-heptanoyl-ACP + H+ + Malonyl-[acyl-carrier protein] → 8-methyl-3-oxo-nonanoyl-ACP + acyl carrier protein + CO2  (cytosol)
   Genes: SAUA01S_RS03795 and SAUA01S_RS03800
   MetaNetX MNXR47570

68. 8-methyl-3-oxo-nonanoyl-ACPNADP+ oxidoreductase, EC 1.1.1.100
   8-methyl-3-oxo-nonanoyl-ACP + H+ + NADPH ⇌ 8-methyl-3-hydroxy-nonanoyl-ACP + NADP+  (cytosol)
   Genes: SAUA01S_RS02490
   MetaNetX MNXR27692

69. 8-methyl-trans-non-2-enoyl-ACPNAD+ oxidoreductase (A-specific), EC 1.3.1.9
   8-methyl-trans-non-2-enoyl-ACP + H+ + NADH → 8-methyl-nonanoyl-ACP + NAD+  (cytosol)
   Genes: SAUA01S_RS03665
   MetaNetX MNXR27721

70. 8-methyl-nonanoyl-ACPmalonyl-[acyl-carrier-protein] C-acyltransferase (decarboxylating), EC 2.3.1.41
   8-methyl-nonanoyl-ACP + H+ + Malonyl-[acyl-carrier protein] → 10-methyl-3-oxo-undecanoyl-ACP + acyl carrier protein + CO2  (cytosol)
   Genes: SAUA01S_RS03795 and SAUA01S_RS03800
   MetaNetX MNXR47571

71. 10-methyl-3-oxo-undecanoyl-ACPNADP+ oxidoreductase, EC 1.1.1.100
   10-methyl-3-oxo-undecanoyl-ACP + H+ + NADPH ⇌ 10-methyl-3-hydroxy-undecanoyl-ACP + NADP+  (cytosol)
   Genes: SAUA01S_RS02490
   MetaNetX MNXR27696

72. 2-Methylprop-2-enoyl-CoA (2-Methylbut-2-enoyl-CoA), EC 4.2.1.17
   2-methylcrotonoyl-CoA(4-) + H2O ⇌ (2S,3S)-3-hydroxy-2-methylbutanoyl-CoA(4-)  (cytosol)
   Genes: SAUA01S_RS07170
   MetaNetX MNXR1873

73. 3-hydroxyacyl-CoA dehydrogenase (2-Methylacetoacetyl-CoA), EC 1.1.1.35
   (2S,3S)-3-hydroxy-2-methylbutanoyl-CoA(4-) + NAD+ ⇌ 2-methylacetoacetyl-CoA(4-) + H+ + NADH  (cytosol)
   Genes: SAUA01S_RS07170 and (SAUA01S_RS07170 or SAUA01S_RS09400)
   MetaNetX MNXR2909

74. Fatty-Acid- Coenzyme A Ligase (Tetradecanoate), EC 6.2.1.3
   ATP + CoA + tetradecanoate (n-C14:0) → AMP + Diphosphate + Tetradecanoyl-CoA (n-C14:0CoA)  (cytosol)
   Genes: SAUA01S_RS07160 or SAUA01S_RS05855 or SAUA01S_RS07420

75. C160 Fatty Acid Activation, EC 6.2.1.3
   ATP + CoA + Hexadecanoate (n-C16:0) → AMP + Palmitoyl-CoA (n-C16:0CoA) + Diphosphate  (cytosol)
   Genes: SAUA01S_RS05855 or SAUA01S_RS07420 or SAUA01S_RS07160

76. Fatty-Acid- Coenzyme A Ligase (Hexadecenoate)
   ATP + CoA + Hexadecenoate (n-C16:1) ⇌ AMP + Hexadecenoyl-CoA (n-C16:1CoA) + Diphosphate  (cytosol)
   Genes: SAUA01S_RS07160 or SAUA01S_RS07420 or SAUA01S_RS05855
   MetaNetX MNXR99156

77. C180 Fatty Acid Activation, EC 6.2.1.3
   ATP + CoA + octadecanoate (n-C18:0) → AMP + Diphosphate + Stearoyl-CoA (n-C18:0CoA)  (cytosol)
   Genes: SAUA01S_RS05855 or SAUA01S_RS07420 or SAUA01S_RS07160

78. C181 Fatty Acid Activation, EC 6.2.1.3
   ATP + CoA + octadecenoate (n-C18:1) → AMP + Octadecenoyl-CoA (n-C18:1CoA) + Diphosphate  (cytosol)
   Genes: SAUA01S_RS07160 or SAUA01S_RS07420 or SAUA01S_RS05855

79. fatty-acid--CoA ligase (ANTEISO15), EC 6.2.1.3
   ATP + CoA + Fatty acid (Anteiso-C15:0) ⇌ fa4coa,Anteiso-C15:0 CoA Anteisopentadecanoyl-CoA + AMP + Diphosphate  (cytosol)
   Genes: SAUA01S_RS07160 or SAUA01S_RS05855 or SAUA01S_RS07420
   MetaNetX MNXR27602

80. fatty-acid--CoA ligase (ANTEISO17), EC 6.2.1.3
   ATP + CoA + Fatty acid (Anteiso-C17:0) ⇌ fa12coa,Anteiso-C17:0 CoA Anteisoheptadecanoyl-CoA + AMP + Diphosphate  (cytosol)
   Genes: SAUA01S_RS07420 or SAUA01S_RS05855 or SAUA01S_RS07160
   MetaNetX MNXR27605

81. fatty-acid--CoA ligase (ISO14), EC 6.2.1.3
   ATP + CoA + Fatty acid (Iso-C14:0) ⇌ AMP + fa1coa,Iso-C14:0 CoA Isotetradecanoyl-CoA + Diphosphate  (cytosol)
   Genes: SAUA01S_RS07160 or SAUA01S_RS05855 or SAUA01S_RS07420
   MetaNetX MNXR27601

82. fatty-acid--CoA ligase (ISO15), EC 6.2.1.3
   ATP + CoA + Fatty acid (Iso-C15:0) ⇌ AMP + fa3coa,Iso-C15:0 CoA Isopentadecanoyl-CoA + Diphosphate  (cytosol)
   Genes: SAUA01S_RS05855 or SAUA01S_RS07420 or SAUA01S_RS07160
   MetaNetX MNXR27603

83. fatty-acid--CoA ligase (ISO16), EC 6.2.1.3
   ATP + CoA + Fatty acid (iso-C16:0) ⇌ AMP + fa6coa,Iso-C16:0 CoA Isohexadecanoyl-CoA + Diphosphate  (cytosol)
   Genes: SAUA01S_RS05855 or SAUA01S_RS07420 or SAUA01S_RS07160
   MetaNetX MNXR27604

84. fatty-acid--CoA ligase (ISO17), EC 6.2.1.3
   ATP + CoA + Fatty acid (Iso-C17:0) ⇌ AMP + fa11coa, Iso-C17:0 CoA Isoheptadecanoyl-CoA + Diphosphate  (cytosol)
   Genes: SAUA01S_RS07160 or SAUA01S_RS05855 or SAUA01S_RS07420
   MetaNetX MNXR27606

85. 3-hydroxyacyl-CoA dehydrogenase (acetoacetyl-CoA), EC 1.1.1.35
   Acetoacetyl-CoA + H+ + NADH ⇌ (S)-3-hydroxybutanoyl-CoA(4-) + NAD+  (cytosol)
   Genes: SAUA01S_RS07170 and (SAUA01S_RS07170 or SAUA01S_RS09400)
   MetaNetX MNXR2899

86. 3-hydroxyacyl-CoA dehydrogenase (3-oxohexanoyl-CoA), EC 1.1.1.35
   3-Oxohexanoyl-CoA + H+ + NADH ⇌ (S)-3-Hydroxyhexanoyl-CoA + NAD+  (cytosol)
   Genes: SAUA01S_RS07170 and (SAUA01S_RS09400 or SAUA01S_RS07170)
   MetaNetX MNXR2901

87. 3-hydroxyacyl-CoA dehydrogenase (3-oxooctanoyl-CoA), EC 1.1.1.35
   3-Oxooctanoyl-CoA + H+ + NADH ⇌ (S)-3-Hydroxyoctanoyl-CoA + NAD+  (cytosol)
   Genes: (SAUA01S_RS09400 or SAUA01S_RS07170) and SAUA01S_RS07170
   MetaNetX MNXR2902

88. 3-hydroxyacyl-CoA dehydrogenase (3-oxodecanoyl-CoA), EC 1.1.1.35
   3-Oxodecanoyl-CoA + H+ + NADH ⇌ (S)-3-Hydroxydecanoyl-CoA + NAD+  (cytosol)
   Genes: SAUA01S_RS07170 and (SAUA01S_RS09400 or SAUA01S_RS07170)
   MetaNetX MNXR2903

89. 3-hydroxyacyl-CoA dehydrogenase (3-oxododecanoyl-CoA), EC 1.1.1.35
   3-Oxododecanoyl-CoA + H+ + NADH ⇌ (S)-3-Hydroxydodecanoyl-CoA + NAD+  (cytosol)
   Genes: (SAUA01S_RS09400 or SAUA01S_RS07170) and SAUA01S_RS07170
   MetaNetX MNXR2904

90. 3-hydroxyacyl-CoA dehydrogenase (3-oxotetradecanoyl-CoA), EC 1.1.1.35
   3-Oxotetradecanoyl-CoA + H+ + NADH ⇌ (S)-3-Hydroxytetradecanoyl-CoA + NAD+  (cytosol)
   Genes: SAUA01S_RS07170 and (SAUA01S_RS07170 or SAUA01S_RS09400)
   MetaNetX MNXR2905

91. 3-hydroxyacyl-CoA dehydrogenase (3-oxohexadecanoyl-CoA), EC 1.1.1.35
   3-oxopalmitoyl-CoA(4-) + H+ + NADH ⇌ (S)-3-Hydroxyhexadecanoyl-CoA + NAD+  (cytosol)
   Genes: (SAUA01S_RS07170 or SAUA01S_RS09400) and SAUA01S_RS07170
   MetaNetX MNXR2906

92. 3-hydroxyadipyl-CoA dehydrogenase (NADH), EC 1.1.1.35
   (3S)-3-Hydroxyadipyl-CoA + NAD+ → H+ + NADH + 3-Oxoadipyl-CoA  (cytosol)
   Genes: (SAUA01S_RS07170 or SAUA01S_RS09400) and SAUA01S_RS07170
   MetaNetX MNXR60328

93. beta-ketoacyl-ACP synthase, EC 2.3.1.41
   Acetyl-ACP + H+ + Malonyl-[acyl-carrier protein] → acyl carrier protein + Acetoacetyl-ACP + CO2  (cytosol)
   Genes: SAUA01S_RS03795 and SAUA01S_RS03800
   MetaNetX MNXR83172

94. 3-oxoacyl-[acyl-carrier-protein] reductase (n-C4:0), EC 1.1.1.100
   Acetoacetyl-ACP + H+ + NADPH ⇌ (3R)-3-Hydroxyacyl-[acyl-carrier protein] + NADP+  (cytosol)
   Genes: SAUA01S_RS02490
   MetaNetX MNXR74285

95. 3-hydroxyacyl-[acyl-carrier-protein] dehydratase (n-C4:0), EC 4.2.1.59
   (3R)-3-Hydroxyacyl-[acyl-carrier protein] → But-2-enoyl-[acyl-carrier protein] + H2O  (cytosol)
   MetaNetX MNXR71008

96. enoyl-[acyl-carrier-protein] reductase (NADH) (n-C4:0), EC 1.3.1.9
   But-2-enoyl-[acyl-carrier protein] + H+ + NADH → Butyryl-ACP (n-C4:0ACP) + NAD+  (cytosol)
   Genes: SAUA01S_RS03665

97. 3-oxoacyl-[acyl-carrier-protein] synthase (n-C6:0), EC 2.3.1.41
   Butyryl-ACP (n-C4:0ACP) + H+ + Malonyl-[acyl-carrier protein] → 3-Oxohexanoyl-[acyl-carrier protein] + acyl carrier protein + CO2  (cytosol)
   Genes: SAUA01S_RS03795 and SAUA01S_RS03800
   MetaNetX MNXR81385

98. 3-oxoacyl-[acyl-carrier-protein] reductase (n-C6:0), EC 1.1.1.100
   3-Oxohexanoyl-[acyl-carrier protein] + H+ + NADPH ⇌ (R)-3-Hydroxyhexanoyl-[acyl-carrier protein] + NADP+  (cytosol)
   Genes: SAUA01S_RS02490
   MetaNetX MNXR68190

99. 3-hydroxyacyl-[acyl-carrier-protein] dehydratase (n-C6:0), EC 4.2.1.59
   (R)-3-Hydroxyhexanoyl-[acyl-carrier protein] → H2O + trans-Hex-2-enoyl-[acyl-carrier protein]  (cytosol)
   MetaNetX MNXR68177

100. enoyl-[acyl-carrier-protein] reductase (NADH) (n-C6:0), EC 1.3.1.9
   H+ + NADH + trans-Hex-2-enoyl-[acyl-carrier protein] → Hexanoyl-ACP (n-C6:0ACP) + NAD+  (cytosol)
   Genes: SAUA01S_RS03665
   MetaNetX MNXR68780

101. 3-oxoacyl-[acyl-carrier-protein] synthase (n-C8:0), EC 2.3.1.41
   H+ + Hexanoyl-ACP (n-C6:0ACP) + Malonyl-[acyl-carrier protein] → 3-Oxooctanoyl-[acyl-carrier protein] + acyl carrier protein + CO2  (cytosol)
   Genes: SAUA01S_RS03800 and SAUA01S_RS03795
   MetaNetX MNXR81386

102. 3-oxoacyl-[acyl-carrier-protein] reductase (n-C8:0), EC 1.1.1.100
   3-Oxooctanoyl-[acyl-carrier protein] + H+ + NADPH ⇌ (R)-3-Hydroxyoctanoyl-[acyl-carrier protein] + NADP+  (cytosol)
   Genes: SAUA01S_RS02490
   MetaNetX MNXR68191

103. 3-hydroxyacyl-[acyl-carrier-protein] dehydratase (n-C8:0), EC 4.2.1.59
   (R)-3-Hydroxyoctanoyl-[acyl-carrier protein] → H2O + trans-Oct-2-enoyl-[acyl-carrier protein]  (cytosol)
   MetaNetX MNXR68178

104. enoyl-[acyl-carrier-protein] reductase (NADH) (n-C8:0), EC 1.3.1.9
   H+ + NADH + trans-Oct-2-enoyl-[acyl-carrier protein] → NAD+ + Octanoyl-ACP (n-C8:0ACP)  (cytosol)
   Genes: SAUA01S_RS03665
   MetaNetX MNXR68782

105. 3-oxoacyl-[acyl-carrier-protein] synthase (n-C10:0), EC 2.3.1.41
   H+ + Malonyl-[acyl-carrier protein] + Octanoyl-ACP (n-C8:0ACP) → 3-Oxodecanoyl-[acyl-carrier protein] + acyl carrier protein + CO2  (cytosol)
   Genes: SAUA01S_RS03800 and SAUA01S_RS03795
   MetaNetX MNXR81380

106. 3-oxoacyl-[acyl-carrier-protein] reductase (n-C10:0), EC 1.1.1.100
   3-Oxodecanoyl-[acyl-carrier protein] + H+ + NADPH ⇌ (R)-3-Hydroxydecanoyl-[acyl-carrier protein] + NADP+  (cytosol)
   Genes: SAUA01S_RS02490
   MetaNetX MNXR68183

107. 3-hydroxyacyl-[acyl-carrier-protein] dehydratase (n-C10:0), EC 4.2.1.59
   (R)-3-Hydroxydecanoyl-[acyl-carrier protein] → H2O + trans-Dec-2-enoyl-[acyl-carrier protein]  (cytosol)
   MetaNetX MNXR68167

108. enoyl-[acyl-carrier-protein] reductase (NADH) (n-C10:0), EC 1.3.1.9
   H+ + NADH + trans-Dec-2-enoyl-[acyl-carrier protein] → Decanoyl-ACP (n-C10:0ACP) + NAD+  (cytosol)
   Genes: SAUA01S_RS03665
   MetaNetX MNXR68768

109. 3-oxoacyl-[acyl-carrier-protein] synthase (n-C12:0), EC 2.3.1.41
   Decanoyl-ACP (n-C10:0ACP) + H+ + Malonyl-[acyl-carrier protein] → 3-Oxododecanoyl-[acyl-carrier protein] + acyl carrier protein + CO2  (cytosol)
   Genes: SAUA01S_RS03800 and SAUA01S_RS03795
   MetaNetX MNXR81381

110. 3-oxoacyl-[acyl-carrier-protein] reductase (n-C12:0), EC 1.1.1.100
   3-Oxododecanoyl-[acyl-carrier protein] + H+ + NADPH ⇌ (R)-3-Hydroxydodecanoyl-[acyl-carrier protein] + NADP+  (cytosol)
   Genes: SAUA01S_RS02490
   MetaNetX MNXR68184

111. 3-hydroxyacyl-[acyl-carrier-protein] dehydratase (n-C12:0), EC 4.2.1.59
   (R)-3-Hydroxydodecanoyl-[acyl-carrier protein] → H2O + trans-Dodec-2-enoyl-[acyl-carrier protein]  (cytosol)
   MetaNetX MNXR68168

112. enoyl-[acyl-carrier-protein] reductase (NADH) (n-C12:0), EC 1.3.1.9
   H+ + NADH + trans-Dodec-2-enoyl-[acyl-carrier protein] → Dodecanoyl-ACP (n-C12:0ACP) + NAD+  (cytosol)
   Genes: SAUA01S_RS03665
   MetaNetX MNXR68770

113. 3-oxoacyl-[acyl-carrier-protein] synthase (n-C14:0), EC 2.3.1.41
   Dodecanoyl-ACP (n-C12:0ACP) + H+ + Malonyl-[acyl-carrier protein] → 3-Oxotetradecanoyl-[acyl-carrier protein] + acyl carrier protein + CO2  (cytosol)
   Genes: SAUA01S_RS03795 and SAUA01S_RS03800
   MetaNetX MNXR81382

114. 3-oxoacyl-[acyl-carrier-protein] reductase (n-C14:0), EC 1.1.1.100
   3-Oxotetradecanoyl-[acyl-carrier protein] + H+ + NADPH ⇌ (R)-3-Hydroxytetradecanoyl-[acyl-carrier protein] + NADP+  (cytosol)
   Genes: SAUA01S_RS02490
   MetaNetX MNXR68185

115. 3-hydroxyacyl-[acyl-carrier-protein] dehydratase (n-C14:0), EC 4.2.1.59
   (R)-3-Hydroxytetradecanoyl-[acyl-carrier protein] → H2O + trans-Tetradec-2-enoyl-[acyl-carrier protein]  (cytosol)
   MetaNetX MNXR68170

116. enoyl-[acyl-carrier-protein] reductase (NADH) (n-C14:0), EC 1.3.1.9
   H+ + NADH + trans-Tetradec-2-enoyl-[acyl-carrier protein] → Myristoyl-ACP (n-C14:0ACP) + NAD+  (cytosol)
   Genes: SAUA01S_RS03665
   MetaNetX MNXR68773

117. 3-oxoacyl-[acyl-carrier-protein] synthase (n-C16:0), EC 2.3.1.41
   H+ + Malonyl-[acyl-carrier protein] + Myristoyl-ACP (n-C14:0ACP) → 3-Oxohexadecanoyl-[acyl-carrier protein] + acyl carrier protein + CO2  (cytosol)
   Genes: SAUA01S_RS03800 and SAUA01S_RS03795
   MetaNetX MNXR81383

118. 3-oxoacyl-[acyl-carrier-protein] reductase (n-C16:0), EC 1.1.1.100
   3-Oxohexadecanoyl-[acyl-carrier protein] + H+ + NADPH ⇌ R-3-hydroxypalmitoyl-[acyl-carrier protein] + NADP+  (cytosol)
   Genes: SAUA01S_RS02490
   MetaNetX MNXR68186

119. 3-hydroxyacyl-[acyl-carrier-protein] dehydratase (n-C16:0), EC 4.2.1.59
   R-3-hydroxypalmitoyl-[acyl-carrier protein] → H2O + trans-Hexadec-2-enoyl-[acyl-carrier protein]  (cytosol)
   MetaNetX MNXR68172

120. enoyl-[acyl-carrier-protein] reductase (NADH) (n-C16:0), EC 1.3.1.9
   H+ + NADH + trans-Hexadec-2-enoyl-[acyl-carrier protein] → NAD+ + Palmitoyl-ACP (n-C16:0ACP)  (cytosol)
   Genes: SAUA01S_RS03665
   MetaNetX MNXR74372

121. 3-oxoacyl-[acyl-carrier-protein] synthase (n-C18:0), EC 2.3.1.41
   H+ + Malonyl-[acyl-carrier protein] + Palmitoyl-ACP (n-C16:0ACP) → 3-Oxooctadecanoyl-[acyl-carrier protein] + acyl carrier protein + CO2  (cytosol)
   Genes: SAUA01S_RS03800 and SAUA01S_RS03795
   MetaNetX MNXR79893

122. 3-oxoacyl-[acyl-carrier-protein] reductase (n-C18:0), EC 1.1.1.100
   3-Oxooctadecanoyl-[acyl-carrier protein] + H+ + NADPH ⇌ (R)-3-Hydroxyoctadecanoyl-[acyl-carrier protein] + NADP+  (cytosol)
   Genes: SAUA01S_RS02490
   MetaNetX MNXR27735

123. 3-hydroxyacyl-[acyl-carrier-protein] dehydratase (n-C18:0), EC 4.2.1.59
   (R)-3-Hydroxyoctadecanoyl-[acyl-carrier protein] → H2O + trans-octadec-2-enoyl-[acyl-carrier protein]  (cytosol)
   MetaNetX MNXR27736

124. enoyl-[acyl-carrier-protein] reductase (NADH) (n-C18:0), EC 1.3.1.9
   H+ + NADH + trans-octadec-2-enoyl-[acyl-carrier protein] → NAD+ + Octadecanoyl-ACP (n-C18:0ACP)  (cytosol)
   Genes: SAUA01S_RS03665
   MetaNetX MNXR27738

Genes: SAUA01S_RS02490, SAUA01S_RS03800, SAUA01S_RS03795, SAUA01S_RS09070, SAUA01S_RS07440, SAUA01S_RS03665, SAUA01S_RS07170, SAUA01S_RS07160, SAUA01S_RS05855, SAUA01S_RS07420, SAUA01S_RS09400